AGORA2 Pseudomonas putida H8234: NAD metabolism
Organism: Pseudomonas putida H8234
16 reactions and 17 genes.
Reactions are grouped by the subsystem they have in other AGORA2 strains.

reaction | equation | compartment | EC | gene rule | PMID
ASPO1: L-aspartate oxidase | L-aspartate + H2O + O2 → Hydrogen peroxide + Ammonium + Oxaloacetate | cytoplasm | 1.4.3.16 | L483_RS25790 | -
ASPO5: L-aspartate oxidase | L-aspartate + Fumarate → H+ + Iminoaspartate + Succinate | cytoplasm | 1.4.3.16 | - | -
QULNS: quinolinate synthase | Dihydroxyacetone phosphate + Iminoaspartate → 2 H2O + phosphate + quinolinate(2-) | cytoplasm | 4.1.99.- | 1331671.3.4896.peg | -
NNDPR: Nicotinate-Nucleotide Diphosphorylase (Carboxylating) | 2 H+ + 5-Phospho-alpha-D-ribose 1-diphosphate + quinolinate(2-) → CO2 + Nicotinate D-ribonucleotide + Diphosphate | cytoplasm | 2.4.2.19 | 1331671.3.771.peg | -
NNATr: Nicotinate-Nucleotide Adenylyltransferase | ATP + H+ + Nicotinate D-ribonucleotide → Deamino-NAD+ + Diphosphate | cytoplasm | 2.7.7.1, 2.7.7.18 | 1331671.3.5664_4.peg | -
NADS1: NAD synthase (nh3) | ATP + Deamino-NAD+ + Ammonium → AMP + H+ + NAD+ + Diphosphate | cytoplasm | 6.3.1.5, 6.3.5.1 | 1331671.3.5727.peg | -
NNDMBRT: Nicotinate-nucleotide dimethylbenzimidazole phosphoribosyltransferase | 5,6-Dimethylbenzimidazole + Nicotinate D-ribonucleotide → N1-(5-Phospho-alpha-D-ribosyl)-5,6-dimethylbenzimidazole + H+ + Nicotinate | cytoplasm | 2.4.2.21 | L483_RS05915 | -
NAPRT: NAPRTase | H+ + Nicotinate + 5-Phospho-alpha-D-ribose 1-diphosphate → Nicotinate D-ribonucleotide + Diphosphate | cytoplasm | 2.4.2.11 | L483_RS28940 | -
NT5C: Nicotinate D-Ribonucleotide Phosphohydrolase | H2O + Nicotinate D-ribonucleotide → Nicotinate D-ribonucleoside + phosphate | cytoplasm | 3.1.3.-, 3.1.3.5 | L483_RS19625 or L483_RS25850 | -
NP1_r: nucleotide phosphatase | H+ + Nicotinate + alpha-D-Ribose 1-phosphate ⇌ Nicotinate D-ribonucleoside + phosphate | cytoplasm | 2.4.2.1 | L483_RS30365 | -
ASPO6: L-aspartate oxidase | L-aspartate + O2 → Hydrogen peroxide + H+ + Iminoaspartate | cytoplasm | 1.4.3.16 | 1331671.3.5099.peg | -
NADK: NAD Kinase | ATP + NAD+ → ADP + H+ + NADP+ | cytoplasm | 2.7.1.23 | L483_RS07320 | -
NADK2: NAD kinase (dTTP) | dTTP + NAD+ → dTDP + H+ + NADP+ | cytoplasm | 2.7.1.23 | L483_RS07320 | -
NMNPH: NMN phosphatase | ADP + H+ + NMN → ATP + N-Ribosylnicotinamide | cytoplasm | 3.1.3.2 | L483_RS12030 | -
PNP: Purine-Nucleoside Phosphorylase | phosphate + N-Ribosylnicotinamide ⇌ H+ + Nicotinamide + alpha-D-Ribose 1-phosphate | cytoplasm | 2.4.2.-, 2.4.2.1 | L483_RS30365 | -
THD1: NAD(P) transhydrogenase (B-specific) | NAD+ + NADPH ⇌ NADH + NADP+ | cytoplasm | 1.6.1.1 | L483_RS07925 or L483_RS00430 or L483_RS00435 or L483_RS00425 | -

Genes: L483_RS25790, 1331671.3.5099.peg, L483_RS07320, 1331671.3.5727.peg, L483_RS28940, L483_RS12030, 1331671.3.5664_4.peg, L483_RS05915, 1331671.3.771.peg, L483_RS30365, L483_RS19625, L483_RS25850, 1331671.3.4896.peg, L483_RS07925, L483_RS00430, L483_RS00435, L483_RS00425